One subsystem of Lactobacillus gasseri strain AL3 (Tjmoutinho/Lactobacillus), a genome-scale metabolic model of Lactobacillus gasseri: 3 reactions and 4 genes.
The model file names no subsystems; reactions are grouped by the subsystem or pathway that their identifiers have in BiGG, VMH, KEGG or MetaCyc, so a group may be only a fragment of its pathway.

- H2O + Cys-Gly <-> Glycine + L-Cysteine in the cytosol. L-cysteinylglycine dipeptidase (EC 3.4.11.1, 3.4.11.2, 3.4.11.23), encoded by 1596__SBML_DOT3SBML_DOT__peg_._920 or (1596__SBML_DOT3SBML_DOT__peg_._874 or 1596__SBML_DOT3SBML_DOT__peg_._875).
- L-Glutamate + Cys-Gly -> H2O + GSH in the cytosol. glutathione gamma-glutamylaminopeptidase (EC 2.3.2.2, 3.4.19.13), no gene assigned.
- 2 GSH + H2S2O3 <-> H+ + Sulfite + Oxidized glutathione + H2S in the cytosol. Thiosulfate:thiol sulfurtransferase (EC 2.8.1.3), encoded by 1596__SBML_DOT3SBML_DOT__peg_._355.

Subsystem: Glutathione metabolism